Clostridium beijerinckii NCIMB 8052 (jmcamza/biotech-strains-gems): Fructose and mannose metabolism
Organism: Clostridium beijerinckii NCIMB 8052
4 reactions and 5 genes.
The model file names no subsystems; reactions are grouped by the subsystem or pathway that their identifiers have in BiGG, VMH, KEGG or MetaCyc, so a group may be only a fragment of its pathway.

1. D Fructose 1 phosphate D glyceraldehyde 3 phosphate lyase, EC 4.1.2.13
   D-Fructose 1-phosphate ⇌ Dihydroxyacetone phosphate + D-Glyceraldehyde  (cytosol)
   Genes: fba [WP_012058135_1]

2. Mannose 1 phosphate guanylyltransferase, EC 2.7.7.13
   GTP + H+ + D-Mannose 1-phosphate → GDP-D-mannose + Diphosphate  (cytosol)
   Genes: KDJ94_RS24530 [WP_012060848_1]

3. L-rhamnose transport via proton symport
   H+ [extracellular space] + L-Rhamnose [extracellular space] → H+ [cytosol] + L-Rhamnose [cytosol]

4. D sorbitol dehydrogenase  D fructose producing, EC 1.1.1.15
   Nicotinamide adenine dinucleotide + D-Sorbitol → D-Fructose + H+ + Nicotinamide adenine dinucleotide - reduced  (cytosol)
   Genes: KDJ94_RS01280 [WP_011967575_1] or KDJ94_RS20415 [WP_012060052_1] or WP_085953353.1

Genes: fba, KDJ94_RS24530, KDJ94_RS01280, KDJ94_RS20415, WP_085953353.1